NP_bin_45_pep (JianfengLiu1/Biohydrogen_GEMs_iMeta): Valine, leucine, and isoleucine metabolism
Organism: an organism or community that the file does not name
16 reactions and 12 genes.
The model file names no subsystems; reactions are grouped by the subsystem or pathway that their identifiers have in BiGG, VMH, KEGG or MetaCyc, so a group may be only a fragment of its pathway.

1. Dihydroxy-acid dehydratase (2,3-dihydroxy-3-methylbutanoate), EC 4.2.1.9
   (R)-2,3-Dihydroxy-3-methylbutanoate → 3-Methyl-2-oxobutanoate + H2O  (cytosol)
   Genes: NP_bin_45_GM002104

2. 2-isopropylmalate synthase, EC 2.3.3.13
   3-Methyl-2-oxobutanoate + Acetyl-CoA + H2O → 3-Carboxy-3-hydroxy-4-methylpentanoate + CoA + H+  (cytosol)
   Genes: NP_bin_45_GM000884 or NP_bin_45_GM001254

3. 2-isopropylmalate hydratase, EC 4.2.1.33
   2-Isopropylmaleate + H2O ⇌ 3-Carboxy-3-hydroxy-4-methylpentanoate  (cytosol)
   Genes: NP_bin_45_GM001270 and NP_bin_45_GM001271

4. Valine transaminase, EC 2.6.1.42, 2.6.1.6
   2-Oxoglutarate + L-Valine ⇌ 3-Methyl-2-oxobutanoate + L-Glutamate  (cytosol)
   Genes: NP_bin_45_GM000891

5. Valine-pyruvate aminotransferase, EC 2.6.1.66
   3-Methyl-2-oxobutanoate + L-Alanine ⇌ Pyruvate + L-Valine  (cytosol)
   Genes: NP_bin_45_GM001433

6. 2-aceto-2-hydroxybutanoate synthase, EC 2.2.1.6
   2-Oxobutanoate + H+ + Pyruvate → (S)-2-Aceto-2-hydroxybutanoate + CO2  (cytosol)
   Genes: NP_bin_45_GM002107 or NP_bin_45_GM002109

7. Ketol-acid reductoisomerase (2-Acetolactate), EC 1.1.1.86
   (S)-2-Aceto-2-hydroxybutanoate + H+ + NADPH ⇌ (R)-2,3-Dihydroxy-3-methylpentanoate + NADP+  (cytosol)
   Genes: NP_bin_45_GM002110

8. Dihydroxy-acid dehydratase (2,3-dihydroxy-3-methylpentanoate), EC 4.2.1.9
   (R)-2,3-Dihydroxy-3-methylpentanoate → (S)-3-Methyl-2-oxopentanoate + H2O  (cytosol)
   Genes: NP_bin_45_GM002104

9. Isoleucine transaminase, EC 2.6.1.42
   2-Oxoglutarate + L-Isoleucine ⇌ (S)-3-Methyl-2-oxopentanoate + L-Glutamate  (cytosol)
   Genes: NP_bin_45_GM000891

10. Leucine transaminase, EC 2.6.1.42, 2.6.1.6, 2.6.1.67
   2-Oxoglutarate + L-Leucine ⇌ 4-Methyl-2-oxopentanoate + L-Glutamate  (cytosol)
   Genes: NP_bin_45_GM000891

11. Acetolactate synthase, EC 2.2.1.6
   H+ + 2 Pyruvate → (S)-2-Acetolactate + CO2  (cytosol)
   Genes: NP_bin_45_GM002107 and NP_bin_45_GM002109

12. Ketol-acid reductoisomerase (2,3-dihydroxy-3-methylbutanoate), EC 1.1.1.383, 1.1.1.86
   (R)-2,3-Dihydroxy-3-methylbutanoate + NADP+ ⇌ (S)-2-Acetolactate + H+ + NADPH  (cytosol)
   Genes: NP_bin_45_GM002110

13. 3-isopropylmalate dehydrogenase, EC 1.1.1.85
   3-Carboxy-2-hydroxy-4-methylpentanoate + NAD+ → 3-Carboxy-4-methyl-2-oxopentanoate + H+ + NADH  (cytosol)
   Genes: NP_bin_45_GM000892

14. 2-Oxo-4-methyl-3-carboxypentanoate decarboxylation, EC 1.1.1.85
   3-Carboxy-4-methyl-2-oxopentanoate + H+ → 4-Methyl-2-oxopentanoate + CO2  (cytosol)
   Genes: none (spontaneous)

15. 3-isopropylmalate dehydratase, EC 4.2.1.33
   3-Carboxy-2-hydroxy-4-methylpentanoate ⇌ 2-Isopropylmaleate + H2O  (cytosol)
   Genes: NP_bin_45_GM001270 and NP_bin_45_GM001271

16. L-threonine deaminase, EC 4.3.1.19
   L-Threonine → 2-Oxobutanoate + Ammonium  (cytosol)
   Genes: NP_bin_45_GM000784